One subsystem of recon (ImNotaGit/MTA), a genome-scale metabolic model of Homo sapiens: 511 reactions and 194 genes (part 3 of 3).

- docosa-4,7,10,13,16-pentaenoic acid (n-6) [extracellular space] ⇌ docosa-4,7,10,13,16-pentaenoic acid (n-6) [cytosol]. fatty acid transport via diffusion, no gene assigned.
- 3 Sodium [extracellular space] + Selenate [extracellular space] ⇌ 3 Sodium [cytosol] + Selenate [cytosol]. selenate transport via sodium symport, encoded by SLC13A1.
- 3 Sodium [extracellular space] + Phosphate [extracellular space] → 3 Sodium [cytosol] + Phosphate [cytosol]. phosphate transport in/out via three Na+ symporter (irreversible), encoded by (SLC17A4) or (SLC17A3) or (SLC17A2) or (SLC17A1).
- D-Xylose [extracellular space] ⇌ D-Xylose [cytosol]. D-xylose reversible transport, encoded by SLC2A3.
- hydroxy coumarin [extracellular space] ⇌ hydroxy coumarin [cytosol]. xenobiotic transport, no gene assigned.
- Sphingosine 1-phosphate [cytosol] ⇌ Sphingosine 1-phosphate [extracellular space]. sphingosine-1-phosphate transport, no gene assigned.
- Sodium [extracellular space] + L-Proline [extracellular space] → Sodium [cytosol] + L-Proline [cytosol]. Na+/Proline-L symporter, encoded by (SLC38A4) or (SLC38A1) or (SLC38A2).
- cholesterol ester (from FULLR2) [extracellular space] ⇌ cholesterol ester (from FULLR2) [cytosol]. cholesterol ester transporter, no gene assigned.
- D-Glucosamine [extracellular space] ⇌ D-Glucosamine [cytosol]. glucosamine transport (uniport), encoded by (SLC2A1) or (SLC2A4) or (SLC2A2).
- glycochenodeoxycholate [extracellular space] ⇌ glycochenodeoxycholate [cytosol]. bile acid intracellular transport, no gene assigned.
- linoleic acid (all cis C18:2) n-6 [extracellular space] ⇌ linoleic acid (all cis C18:2) n-6 [cytosol]. Linoleic acid (n-C18:2) transport in via diffusion, no gene assigned.
- Hydrogen peroxide [extracellular space] ⇌ Hydrogen peroxide [cytosol]. hydrogen peroxide transport via diffusion, no gene assigned.
- Guanosine [extracellular space] + 2 Sodium [extracellular space] → Guanosine [cytosol] + 2 Sodium [cytosol]. guanosine transport in via sodium (1:2) symport, encoded by SLC28A3.
- 2,4 dihydroxy nitrophenol [extracellular space] ⇌ 2,4 dihydroxy nitrophenol [cytosol]. xenobiotic transport, no gene assigned.
- Sodium [extracellular space] + L-Tyrosine [extracellular space] → Sodium [cytosol] + L-Tyrosine [cytosol]. L-tyrosine transport in via sodium symport, encoded by SLC6A14.
- L-Tyrosine [extracellular space] ⇌ L-Tyrosine [cytosol]. L-tyrosine transport, encoded by SLC16A10.
- chondroitin sulfate C (GalNAc6S-GlcA) proteoglycan [Golgi apparatus] → chondroitin sulfate C (GalNAc6S-GlcA) proteoglycan [extracellular space]. chondroitin sulfate C transport, golgi to extracellular, no gene assigned.
- PA6 [Golgi apparatus] → PA6 [extracellular space]. s2l2fn2m2masn transport, Golgi to extracellular, no gene assigned.
- 2 Sodium [extracellular space] + Succinate [extracellular space] ⇌ 2 Sodium [cytosol] + Succinate [cytosol]. succinate transport via sodium symport, encoded by SLC13A2.
- 3 Sodium [extracellular space] + Succinate [extracellular space] ⇌ 3 Sodium [cytosol] + Succinate [cytosol]. succinate transport via sodium symport, encoded by (SLC13A3) or (SLC13A3).
- Cytosine [extracellular space] ⇌ Cytosine [cytosol]. cytosine transport via facilated diffusion, encoded by SLC29A2.
- Acetone [extracellular space] + H+ [extracellular space] ⇌ Acetone [cytosol] + H+ [cytosol]. acetone transport via proton symport, encoded by (SLC16A1) or (SLC16A3) or (SLC16A7).
- 4-Pyridoxate [cytosol] + ATP [cytosol] + H2O [cytosol] → 4-Pyridoxate [extracellular space] + ADP [cytosol] + H+ [cytosol] + Phosphate [cytosol]. 4-Pyridoxal secretion, no gene assigned.
- 3-Methylimidazoleacetic acid [cytosol] ⇌ 3-Methylimidazoleacetic acid [extracellular space]. 3MLDA extracellular transport via diffusion, no gene assigned.
- 2 Sodium [extracellular space] + Taurine [extracellular space] ⇌ 2 Sodium [cytosol] + Taurine [cytosol]. taurine transport (sodium symport) (2:1), encoded by SLC6A6.
- chondroitin sulfate A (GalNAc4S-GlcA) proteoglycan [Golgi apparatus] → chondroitin sulfate A (GalNAc4S-GlcA) proteoglycan [extracellular space]. chondroitin sulfate A transport, golgi to extracellular, no gene assigned.
- Pyridoxine [extracellular space] ⇌ Pyridoxine [cytosol]. pyridoxine transport via diffusion, no gene assigned.
- ATP [cytosol] + H2O [cytosol] + Riboflavin [extracellular space] → ADP [cytosol] + H+ [cytosol] + Phosphate [cytosol] + Riboflavin [cytosol]. riboflavin transport (ATP dependent), no gene assigned.
- Deoxyinosine [extracellular space] ⇌ Deoxyinosine [cytosol]. deoxyinosine transport via diffusion, no gene assigned.
- Cytidine [extracellular space] + 2 Sodium [extracellular space] → Cytidine [cytosol] + 2 Sodium [cytosol]. cytidine transport (1:2 Na/cytd cotransport), encoded by SLC28A3.
- hydroxylated ebastine [extracellular space] ⇌ hydroxylated ebastine [cytosol]. xenobiotic transport, no gene assigned.
- Pyridoxal [extracellular space] ⇌ Pyridoxal [cytosol]. pyridoxal transport via diffusion, no gene assigned.
- 5 hydroxy omeprazole [extracellular space] ⇌ 5 hydroxy omeprazole [cytosol]. xenobiotic transport, no gene assigned.
- (E)-carveol [extracellular space] ⇌ (E)-carveol [cytosol]. xenobiotic transport, no gene assigned.
- Biotin [extracellular space] + H+ [cytosol] → Biotin [cytosol] + H+ [extracellular space]. Biotin uptake (antiport), encoded by SLC19A3.
- Ceramide 1-phosphate [cytosol] ⇌ Ceramide 1-phosphate [extracellular space]. crmp hs transport, no gene assigned.
- O2 [extracellular space] ⇌ O2 [cytosol]. o2 transport (diffusion), no gene assigned.
- Acetaldehyde [extracellular space] ⇌ Acetaldehyde [cytosol]. acetaldehyde reversible transport, no gene assigned.
- 4-Nitrophenyl sulfate [extracellular space] ⇌ 4-Nitrophenyl sulfate [cytosol]. xenobiotic transport, no gene assigned.
- linoelaidic acid (all trans C18:2) [extracellular space] ⇌ linoelaidic acid (all trans C18:2) [cytosol]. fatty acid transport via diffusion, no gene assigned.
- Etiocholan-3alpha-ol-17-one 3-glucuronide [cytosol] + ATP [cytosol] + H2O [cytosol] → ADP [cytosol] + Etiocholan-3alpha-ol-17-one 3-glucuronide [extracellular space] + H+ [cytosol] + Phosphate [cytosol]. glucuronidated compound transport, encoded by ABCC1.
- Sodium [extracellular space] + Uridine [extracellular space] → Sodium [cytosol] + Uridine [cytosol]. uridine transport in via sodium symport, encoded by (SLC28A1) or (SLC28A1) or (SLC28A3) or (SLC28A2).
- L-3-Amino-isobutanoate [cytosol] → L-3-Amino-isobutanoate [extracellular space]. 3-amino-isobutyrate transport, no gene assigned.
- H+ [extracellular space] + Ammonium [cytosol] ⇌ H+ [cytosol] + Ammonium [extracellular space]. ammonia transport via proton antiport, encoded by (RHAG) or (RHBG).
- Thiocyanate [cytosol] → Thiocyanate [extracellular space]. Thiocyanate transport via diffusion (cytosol to extracellular), no gene assigned.
- Ley glycolipid [extracellular space] ⇌ Ley glycolipid [cytosol]. blood group intracellular transport, no gene assigned.
- (Gal)4 (Glc)1 (GlcNAc)2 (LFuc)1 (Cer)1 [extracellular space] ⇌ (Gal)4 (Glc)1 (GlcNAc)2 (LFuc)1 (Cer)1 [cytosol]. blood group intracellular transport, no gene assigned.
- L-Arabinitol [cytosol] → L-Arabinitol [extracellular space]. L-arabinitol transport via passive diffusion, no gene assigned.
- IV3-a-NeuAc,III3-a-Fuc-nLc4Cer [extracellular space] ⇌ IV3-a-NeuAc,III3-a-Fuc-nLc4Cer [cytosol]. blood group intracellular transport, no gene assigned.
- ATP [cytosol] + H2O [cytosol] + 2 Sodium [extracellular space] + (R)-Pantothenate [extracellular space] → ADP [cytosol] + H+ [cytosol] + 2 Sodium [cytosol] + Phosphate [cytosol] + (R)-Pantothenate [cytosol]. Pantothenate sodium symporter  II, encoded by SLC5A6.
- Coumarin; 2H-1-Benzopyran-2-one [extracellular space] ⇌ Coumarin; 2H-1-Benzopyran-2-one [cytosol]. xenobiotic transport, no gene assigned.
- GT1a (homo sapiens) [cytosol] ⇌ GT1a (homo sapiens) [extracellular space]. gt1a hs transport, no gene assigned.
- Lea glycolipid [extracellular space] ⇌ Lea glycolipid [cytosol]. blood group intracellular transport, no gene assigned.
- Hydrogen cyanide [extracellular space] ⇌ Hydrogen cyanide [cytosol]. Cyanide transport via diffusion (extracellular to cytosol), no gene assigned.
- ATP [cytosol] + H2O [cytosol] + phosphatidylethanolamine (homo sapiens) [extracellular space] → ADP [cytosol] + H+ [cytosol] + phosphatidylethanolamine (homo sapiens) [cytosol] + Phosphate [cytosol]. phosphatidylethanolamine flippase, encoded by (ATP8A1) or (ATP10A).
- ATP [cytosol] + estrone glucuronide [cytosol] + H2O [cytosol] → ADP [cytosol] + estrone glucuronide [extracellular space] + H+ [cytosol] + Phosphate [cytosol]. ABC transporter, encoded by (ABCC3) or (ABCC3) or (ABCC3).
- Thymine [extracellular space] ⇌ Thymine [cytosol]. thymine reversible transport via facilated diffusion, encoded by SLC29A2.
- Omeprazole c [extracellular space] ⇌ Omeprazole c [cytosol]. xenobiotic transport, no gene assigned.
- Aquacob(III)alamin [extracellular space] → Aquacob(III)alamin [cytosol]. Aquacob(III)alamin uptake, no gene assigned.
- Xylitol [extracellular space] ⇌ Xylitol [cytosol]. Xylitol transport via passive diffusion, no gene assigned.
- gamma-Tocopherol [extracellular space] → gamma-Tocopherol [cytosol]. gamma-Tocopherol (Vit. E) transport, no gene assigned.
- Lacto-N-fucopentaosyl III ceramide [extracellular space] ⇌ Lacto-N-fucopentaosyl III ceramide [cytosol]. blood group intracellular transport, no gene assigned.
- Inosine [extracellular space] + Sodium [extracellular space] → Inosine [cytosol] + Sodium [cytosol]. inosine transport in via sodium symport, encoded by (SLC28A2) or (SLC28A3).
- (Gal)2 (GalNAc)1 (Glc)1 (GlcNAc)1 (LFuc)2 (Cer)1 [extracellular space] ⇌ (Gal)2 (GalNAc)1 (Glc)1 (GlcNAc)1 (LFuc)2 (Cer)1 [cytosol]. blood group intracellular transport, no gene assigned.
- Hypoxanthine [extracellular space] ⇌ Hypoxanthine [cytosol]. Hypoxanthine transport, encoded by SLC29A2.
- (S)-Glycerate [cytosol] → (S)-Glycerate [extracellular space]. L-glycerate export, no gene assigned.
- naphthalene epoxide [extracellular space] ⇌ naphthalene epoxide [cytosol]. xenobiotic transport, no gene assigned.
- Tolbutamide c [extracellular space] ⇌ Tolbutamide c [cytosol]. xenobiotic transport, no gene assigned.
- L-Isoleucine [extracellular space] + Sodium [extracellular space] → L-Isoleucine [cytosol] + Sodium [cytosol]. L-isoleucine transport in via sodium symport, encoded by SLC6A14.
- alpha-Tocopherol [extracellular space] → alpha-Tocopherol [cytosol]. alpha-Tocopherol (Vit. E) transport, no gene assigned.
- Cys-Gly [extracellular space] + 2 H+ [extracellular space] → Cys-Gly [cytosol] + 2 H+ [cytosol]. Cys-Gly transport in via proton symport, encoded by SLC15A2.
- ATP [cytosol] + H2O [cytosol] + Phosphatidylcholine (homo sapiens) [cytosol] ⇌ ADP [cytosol] + H+ [cytosol] + Phosphatidylcholine (homo sapiens) [extracellular space] + Phosphate [cytosol]. phosphatidylcholine transporter, encoded by (ABCB4) or (ABCB4) or (ABCB4).
- Butyrate (n-C4:0) [extracellular space] + H+ [extracellular space] ⇌ Butyrate (n-C4:0) [cytosol] + H+ [cytosol]. Butyrate transport via proton symport, reversible, encoded by SLC16A1.
- Adenosine [extracellular space] + Sodium [extracellular space] → Adenosine [cytosol] + Sodium [cytosol]. adenosine transport (Na/Adn cotransport), encoded by (SLC28A1) or (SLC28A1) or (SLC28A3) or (SLC28A2).
- 3,4-Dihydroxyphenylethyleneglycol [cytosol] ⇌ 3,4-Dihydroxyphenylethyleneglycol [extracellular space]. 3,4-Dihydroxyphenylethyleneglycol transport (diffusion), no gene assigned.
- w hydroxy testosterone [cytosol] ⇌ w hydroxy testosterone [extracellular space]. omega hydroxy testosterone transport, no gene assigned.
- ATP [cytosol] + 16-Glucuronide-estriol [cytosol] + H2O [cytosol] → ADP [cytosol] + 16-Glucuronide-estriol [extracellular space] + H+ [cytosol] + Phosphate [cytosol]. glucuronidated compound transport, encoded by ABCC1.
- Sodium [extracellular space] + Thymidine [extracellular space] → Sodium [cytosol] + Thymidine [cytosol]. thymidine transport in via sodium symport, encoded by (SLC28A1) or (SLC28A1) or (SLC28A3).
- sphingosylphosphorylcholine (homo sapiens) [cytosol] ⇌ sphingosylphosphorylcholine (homo sapiens) [extracellular space]. sphingosylphosphorylcholine transport (diffusion), no gene assigned.
- 3 Acetylcholine [cytosol] + 2 ATP [cytosol] + 2 H2O [cytosol] → 3 Acetylcholine [extracellular space] + 2 ADP [cytosol] + 2 H+ [cytosol] + 2 Phosphate [cytosol]. Acetylcholine secretion via secretory vesicle (ATP driven), encoded by SLC18A3.
- Dehydroascorbate [extracellular space] ⇌ Dehydroascorbate [cytosol]. dehydroascorbate transport (uniport), encoded by (SLC2A3) or (SLC2A1) or (SLC2A4).
- 3 5-Hydroxy-L-tryptophan [cytosol] + 2 ATP [cytosol] + 2 H2O [cytosol] → 3 5-Hydroxy-L-tryptophan [extracellular space] + 2 ADP [cytosol] + 2 H+ [cytosol] + 2 Phosphate [cytosol]. 5-hydroxy-L-tryptophan secretion via secretory vesicle (ATP driven), encoded by (SLC18A1) or (SLC18A2).
- ATP [cytosol] + H2O [cytosol] + testosterone glucuronide [cytosol] → ADP [cytosol] + H+ [cytosol] + Phosphate [cytosol] + testosterone glucuronide [extracellular space]. glucuronidated compound transport, encoded by ABCC1.
- 24R,25-Dihydroxyvitamin D3 [cytosol] → 24R,25-Dihydroxyvitamin D3 [extracellular space]. 24,25-Dihydroxyvitamin D3 transport from cytoplasm, no gene assigned.
- Glycerol [cytosol] ⇌ Glycerol [extracellular space]. glycerol transport via channel, no gene assigned.
- Sphinganine 1-phosphate [cytosol] ⇌ Sphinganine 1-phosphate [extracellular space]. sph1p transport, no gene assigned.
- D-3-Amino-isobutanoate [cytosol] → D-3-Amino-isobutanoate [extracellular space]. D-3-amino-isobutyrate transport, no gene assigned.
- Guanine [extracellular space] ⇌ Guanine [cytosol]. Guanine transport, encoded by SLC29A2.
- L-Arabinose [extracellular space] ⇌ L-Arabinose [cytosol]. L-arabinoase extracellular transport, no gene assigned.
- Gal-Gal-Gal-Gal-Gal-Glc-Cer (homo sapiens) [cytosol] ⇌ Gal-Gal-Gal-Gal-Gal-Glc-Cer (homo sapiens) [extracellular space]. galgalgalthcrm hs transport, no gene assigned.
- Thromboxane A2 [extracellular space] ⇌ Thromboxane A2 [cytosol]. thromboxane A2 transport, no gene assigned.
- keratan sulfate I [Golgi apparatus] → keratan sulfate I [extracellular space]. keratan sulfate I transport, golgi to extracellular, no gene assigned.
- Acetyl-CoA [cytosol] ⇌ Acetyl-CoA [Golgi apparatus]. acetyl-coa transport, encoded by SLC33A1.
- 2-Hydroxybutyrate [extracellular space] + H+ [extracellular space] ⇌ 2-Hydroxybutyrate [cytosol] + H+ [cytosol]. 2-hydroxybutyrate cotransport with proton, encoded by (SLC16A1) or (SLC16A3) or (SLC16A7).
- 2 ATP [cytosol] + 2 H2O [cytosol] + 3 Metanephrine [cytosol] → 2 ADP [cytosol] + 2 H+ [cytosol] + 3 Metanephrine [extracellular space] + 2 Phosphate [cytosol]. metanephrine secretion via secretory vesicle (ATP driven), no gene assigned.
- L-Histidine [extracellular space] → L-Histidine [cytosol]. L-histidine transport via diffusion (extracellular to cytosol), encoded by SLC38A4.
- Methylglyoxal [cytosol] → Methylglyoxal [extracellular space]. Methylglyoxal transport (cytosol to extracellular), no gene assigned.
- CO2 [extracellular space] ⇌ CO2 [cytosol]. CO2 transporter via diffusion, no gene assigned.
- testosterone sulfate [cytosol] ⇌ testosterone sulfate [extracellular space]. sulfonated testosterone transport, no gene assigned.
- omega hydroxy hexadecanoate (n-C16:0) [extracellular space] ⇌ omega hydroxy hexadecanoate (n-C16:0) [cytosol]. xenobiotic transport, no gene assigned.
- Hexadecenoate (n-C16:1) [extracellular space] ⇌ Hexadecenoate (n-C16:1) [cytosol]. fatty acid transport via diffusion, no gene assigned.
- Prostaglandin F2alpha [extracellular space] ⇌ Prostaglandin F2alpha [cytosol]. prostaglandin uniport, encoded by (SLC22A2) or (SLC22A2) or (SLC22A1).
- 7-alpha,24(S)-Dihydroxycholesterol [cytosol] ⇌ 7-alpha,24(S)-Dihydroxycholesterol [extracellular space]. 24 trihydroxy cholesterol transport, no gene assigned.
- 24R,25-Dihyoxyvitamin D2 [cytosol] → 24R,25-Dihyoxyvitamin D2 [extracellular space]. 24,25-Dihydroxyvitamin D2 transport from cytoplasm, no gene assigned.
- disialyl galactosylgloboside (homo sapiens) [cytosol] ⇌ disialyl galactosylgloboside (homo sapiens) [extracellular space]. acnacngalgbside hs transport, no gene assigned.
- alpha-Pinene-oxide [extracellular space] ⇌ alpha-Pinene-oxide [cytosol]. xenobiotic transport, no gene assigned.
- 3 beta-Alanine [cytosol] + ATP [cytosol] + H2O [cytosol] → ADP [cytosol] + 3 beta-Alanine [extracellular space] + H+ [cytosol] + Phosphate [cytosol]. B-alanine secretion via secretory vesicle (ATP driven), encoded by SLC32A1.
- Perillyl alcohol [extracellular space] ⇌ Perillyl alcohol [cytosol]. xenobiotic transport, no gene assigned.
- ATP [cytosol] + H2O [cytosol] + phosphatidylserine (homo sapiens) [extracellular space] → ADP [cytosol] + H+ [cytosol] + Phosphate [cytosol] + phosphatidylserine (homo sapiens) [cytosol]. phosphatidylserine flippase, encoded by (ATP8A1) or (ATP10A).
- Calcitroic acid (D3) [cytosol] → Calcitroic acid (D3) [extracellular space]. Calcitroic acid transport from cytosol, no gene assigned.
- 3,4-Dihydroxy-L-phenylalanine [extracellular space] ⇌ 3,4-Dihydroxy-L-phenylalanine [cytosol]. 3,4-Dihydroxy-L-phenylalanine transport, encoded by SLC16A10.
- 4-Hydroxyphenylacetate [cytosol] ⇌ 4-Hydroxyphenylacetate [extracellular space]. hydroxyphenylacetate transport via diffusion, no gene assigned.
- heptadecanoate [extracellular space] ⇌ heptadecanoate [cytosol]. fatty acid transport via diffusion, no gene assigned.
- H+ [extracellular space] + D-Lactate [extracellular space] ⇌ H+ [cytosol] + D-Lactate [cytosol]. D-lactate transport via proton symport, encoded by (SLC16A3) or (SLC16A1) or (SLC16A8) or (SLC16A7).
- Type IIIAb [extracellular space] ⇌ Type IIIAb [cytosol]. blood group intracellular transport, no gene assigned.
- sialyl (1,3) sialyl (2,6) galactosylgloboside (homo sapiens) [cytosol] ⇌ sialyl (1,3) sialyl (2,6) galactosylgloboside (homo sapiens) [extracellular space]. acn13acngalgbside hs transport, no gene assigned.
- beta-Carotene [extracellular space] ⇌ beta-Carotene [cytosol]. beta-carotene transport via diffusion, no gene assigned.
- hexacosanoate (n-C26:0) [extracellular space] ⇌ hexacosanoate (n-C26:0) [cytosol]. fatty acid transport via diffusion, no gene assigned.
- 3 Sodium [extracellular space] + Phosphate [extracellular space] ⇌ 3 Sodium [cytosol] + Phosphate [cytosol]. phosphate transport in/out via three Na+ symporter, encoded by (SLC34A1) or (SLC34A2).
- chondroitin sulfate E (GalNAc4,6diS-GlcA) proteoglycan [Golgi apparatus] → chondroitin sulfate E (GalNAc4,6diS-GlcA) proteoglycan [extracellular space]. chondroitin sulfate E transport, golgi to extracellular, no gene assigned.
- 2,6 dimethylheptanoyl carnitine [cytosol] ⇌ 2,6 dimethylheptanoyl carnitine [extracellular space]. 2,6 dimethylheptanoyl carnitine transport, no gene assigned.
- ADPribose [extracellular space] → ADPribose [cytosol]. ADPribose transport, encoded by CD38.
- alpha-Tocotrienol [extracellular space] → alpha-Tocotrienol [cytosol]. alpha-tocotrienol (Vit. E) transport, no gene assigned.
- ATP [cytosol] + cAMP [cytosol] + H2O [cytosol] → ADP [cytosol] + cAMP [extracellular space] + H+ [cytosol] + Phosphate [cytosol]. cAMP transport (ATP-dependent), encoded by (ABCC4) or (ABCC5) or (ABCC5).
- Sodium [extracellular space] + L-Valine [extracellular space] → Sodium [cytosol] + L-Valine [cytosol]. L-valine transport in via sodium symport, encoded by SLC6A14.
- Deoxyribose [extracellular space] ⇌ Deoxyribose [cytosol]. deoxyribose transport via diffusion, no gene assigned.
- timnodonic acid C20:5, n-3 [extracellular space] ⇌ timnodonic acid C20:5, n-3 [cytosol]. fatty acid transport via diffusion, no gene assigned.
- omega hydroxy tetradecanoate (n-C14:0) [extracellular space] ⇌ omega hydroxy tetradecanoate (n-C14:0) [cytosol]. xenobiotic transport, no gene assigned.
- Glycine betaine [extracellular space] + 2 Sodium [extracellular space] ⇌ Glycine betaine [cytosol] + 2 Sodium [cytosol]. Betaine transport (sodium symport) (2:1), encoded by SLC6A12.
- 3',8'-LD1 [extracellular space] ⇌ 3',8'-LD1 [cytosol]. blood group intracellular transport, no gene assigned.
- H2O [extracellular space] ⇌ H2O [cytosol]. H2O transport via diffusion, encoded by SLC5A1.
- elaidic acid [extracellular space] ⇌ elaidic acid [cytosol]. fatty acid transport via diffusion, no gene assigned.
- (Gal)3 (Glc)1 (GlcNAc)1 (LFuc)2 (Cer)1 [extracellular space] ⇌ (Gal)3 (Glc)1 (GlcNAc)1 (LFuc)2 (Cer)1 [cytosol]. blood group intracellular transport, no gene assigned.
- 4-Nitrophenol [extracellular space] ⇌ 4-Nitrophenol [cytosol]. xenobiotic transport, no gene assigned.
- 2-Oxoglutarate [extracellular space] + 3 Sodium [extracellular space] ⇌ 2-Oxoglutarate [cytosol] + 3 Sodium [cytosol]. AKG transport via sodium symport, encoded by (SLC13A3) or (SLC13A3).
- H+ [extracellular space] + Sodium [cytosol] ⇌ H+ [cytosol] + Sodium [extracellular space]. sodium proton antiporter (H:NA is 1:1), encoded by (SLC9A5) or (SLC9A2) or (SLC9A4) or (SLC9A3) or (SLC9A1).
- Type IIIA glycolipid [extracellular space] ⇌ Type IIIA glycolipid [cytosol]. blood group intracellular transport, no gene assigned.
- globoside (homo sapiens) [cytosol] ⇌ globoside (homo sapiens) [extracellular space]. globoside transport, no gene assigned.
- fucosyl galactosylgloboside (homo sapiens) [cytosol] ⇌ fucosyl galactosylgloboside (homo sapiens) [extracellular space]. fucgalgbside hs transport, no gene assigned.
- Triiodothyronine sulfate [cytosol] → Triiodothyronine sulfate [extracellular space]. Triiodothyronine sulfate transport (diffusion), no gene assigned.
- Guanosine [extracellular space] + Sodium [extracellular space] → Guanosine [cytosol] + Sodium [cytosol]. guanosine transport in via sodium symport, encoded by (SLC28A2) or (SLC28A3).
- tetracosahexaenoic acid, n-3 [extracellular space] ⇌ tetracosahexaenoic acid, n-3 [cytosol]. fatty acid transport via diffusion, no gene assigned.
- Nitric oxide [extracellular space] ⇌ Nitric oxide [cytosol]. NO transport (diffusion), no gene assigned.
- keratan sulfate II (core 2-linked) [Golgi apparatus] → keratan sulfate II (core 2-linked) [extracellular space]. keratan sulfate II (core2) transport, golgi to extracellular, no gene assigned.
- Hexadecanoate (n-C16:0) [extracellular space] ⇌ Hexadecanoate (n-C16:0) [cytosol]. fatty acid transport via diffusion, no gene assigned.
- Hexadecanoate (n-C16:0) [cytosol] + Sodium [cytosol] ⇌ Hexadecanoate (n-C16:0) [extracellular space] + Sodium [extracellular space]. fatty acid electroneutral transport, encoded by (SLC27A1) or (SLC27A4) or (SLC27A1) or (SLC27A3).
- arachidonic acid [extracellular space] ⇌ arachidonic acid [cytosol]. fatty acid transport via diffusion, no gene assigned.
- arachidonic acid [cytosol] + Sodium [cytosol] ⇌ arachidonic acid [extracellular space] + Sodium [extracellular space]. fatty acid electroneutral transport, encoded by SLC27A5.
- octadecanoate (n-C18:0) [extracellular space] ⇌ octadecanoate (n-C18:0) [cytosol]. fatty acid transport via diffusion, no gene assigned.
- Sodium [cytosol] + octadecanoate (n-C18:0) [cytosol] ⇌ Sodium [extracellular space] + octadecanoate (n-C18:0) [extracellular space]. fatty acid electroneutral transport, encoded by (SLC27A1) or (SLC27A1).
- 2 ATP [cytosol] + 2 H2O [cytosol] + 3 Norepinephrine [cytosol] → 2 ADP [cytosol] + 2 H+ [cytosol] + 3 Norepinephrine [extracellular space] + 2 Phosphate [cytosol]. Noradrenaline secretion via secretory vesicle (ATP driven), encoded by (SLC18A1) or (SLC18A2).
- Norepinephrine [extracellular space] ⇌ Norepinephrine [cytosol]. Norepinephrine uniport, encoded by (SLC22A2) or (SLC22A3) or (SLC22A2).
- 2 Sodium [extracellular space] + Norepinephrine [extracellular space] ⇌ 2 Sodium [cytosol] + Norepinephrine [cytosol]. Norepinephrine reversible transport in via sodium symport (1:2), encoded by (SLC6A2) or (SLC6A3).
- 25-Hydroxyvitamin D3 [extracellular space] → 25-Hydroxyvitamin D3 [cytosol]. 25-hydroxyvitamin D3 transport in cytoplasm, no gene assigned.
- 25-Hydroxyvitamin D3 [cytosol] → 25-Hydroxyvitamin D3 [extracellular space]. 25-hydroxyvitamin D3 transport from cytoplasm, no gene assigned.
- L-Carnitine [cytosol] + H+ [extracellular space] → L-Carnitine [extracellular space] + H+ [cytosol]. L-carnitine outward transport (H+ antiport), encoded by SLC22A4.
- L-Carnitine [extracellular space] → L-Carnitine [cytosol]. L-carnitine inward uniport, encoded by SLC22A4.
- L-Carnitine [extracellular space] ⇌ L-Carnitine [cytosol]. L-carnitine reversible transport, encoded by SLC22A5.
- L-Carnitine [extracellular space] + Sodium [extracellular space] → L-Carnitine [cytosol] + Sodium [cytosol]. L-carnitine inward transport by Na+ symport, encoded by SLC22A5.
- L-Leucine [cytosol] + L-Methionine [extracellular space] → L-Leucine [extracellular space] + L-Methionine [cytosol]. Methionine/Leucine exchange (Met in), encoded by SLC3A2 and SLC7A5.
- L-Leucine [extracellular space] + Sodium [extracellular space] → L-Leucine [cytosol] + Sodium [cytosol]. L-leucine transport in via sodium symport, encoded by (SLC7A2) or (SLC38A1) or (SLC6A14) or (SLC38A4) or (SLC7A3) or (SLC3A2) or (SLC7A1).
- L-Leucine [extracellular space] ⇌ L-Leucine [cytosol]. L-leucine transport via diffusion (extracellular to cytosol), encoded by (SLC43A1) or (SLC43A2).
- Histamine [extracellular space] ⇌ Histamine [cytosol]. Histamine uniport, encoded by (SLC22A2) or (SLC22A3) or (SLC22A2).
- 2 ATP [cytosol] + 2 H2O [cytosol] + 3 Histamine [cytosol] → 2 ADP [cytosol] + 2 H+ [cytosol] + 3 Histamine [extracellular space] + 2 Phosphate [cytosol]. Histamine secretion via secretory vesicle (ATP driven), encoded by (SLC18A1) or (SLC18A2).
- 4-Aminobutanoate [extracellular space] + 2 Sodium [extracellular space] ⇌ 4-Aminobutanoate [cytosol] + 2 Sodium [cytosol]. 4-aminobutyrate reversible transport in via sodium symport (1:2), encoded by (SLC6A1) or (SLC6A11) or (SLC6A13) or (SLC6A12).
- 3 4-Aminobutanoate [cytosol] + ATP [cytosol] + H2O [cytosol] → 3 4-Aminobutanoate [extracellular space] + ADP [cytosol] + H+ [cytosol] + Phosphate [cytosol]. GABA secretion via secretory vesicle (ATP driven), encoded by SLC32A1.
- 4-Aminobutanoate [extracellular space] + H+ [extracellular space] ⇌ 4-Aminobutanoate [cytosol] + H+ [cytosol]. 4-aminobutyrate reversible transport in via proton symport, encoded by SLC36A1.
- cervonic acid, C22:6 n-3 [extracellular space] ⇌ cervonic acid, C22:6 n-3 [cytosol]. fatty acid transport via diffusion, no gene assigned.
- cervonic acid, C22:6 n-3 [cytosol] + Sodium [cytosol] ⇌ cervonic acid, C22:6 n-3 [extracellular space] + Sodium [extracellular space]. fatty acid electroneutral transport, encoded by (SLC27A5) or (SLC27A2).
- Sodium [cytosol] + octadecenoate (n-C18:1) [cytosol] ⇌ Sodium [extracellular space] + octadecenoate (n-C18:1) [extracellular space]. fatty acid electroneutral transport, encoded by (SLC27A1) or (SLC27A1).
- octadecenoate (n-C18:1) [extracellular space] ⇌ octadecenoate (n-C18:1) [cytosol]. fatty acid transport via diffusion, no gene assigned.
- 2 ATP [cytosol] + 3 Dopamine [cytosol] + 2 H2O [cytosol] → 2 ADP [cytosol] + 3 Dopamine [extracellular space] + 2 H+ [cytosol] + 2 Phosphate [cytosol]. Dopamine secretion via secretory vesicle (ATP driven), encoded by (SLC18A1) or (SLC18A2).
- Dopamine [extracellular space] ⇌ Dopamine [cytosol]. Dopamine uniport, encoded by (SLC22A2) or (SLC22A3) or (SLC22A2).
- Dopamine [extracellular space] + 2 Sodium [extracellular space] ⇌ Dopamine [cytosol] + 2 Sodium [cytosol]. Dopamine reversible transport in via sodium symport (1:2), encoded by (SLC6A2) or (SLC6A3).
- lignoceric acid [cytosol] + Sodium [cytosol] ⇌ lignoceric acid [extracellular space] + Sodium [extracellular space]. fatty acid electroneutral transport, encoded by (SLC27A5) or (SLC27A2).
- lignoceric acid [extracellular space] ⇌ lignoceric acid [cytosol]. fatty acid transport via diffusion, no gene assigned.
- adrenic acid [extracellular space] ⇌ adrenic acid [cytosol]. fatty acid transport via diffusion, no gene assigned.
- adrenic acid [cytosol] + Sodium [cytosol] ⇌ adrenic acid [extracellular space] + Sodium [extracellular space]. fatty acid electroneutral transport, encoded by (SLC27A5) or (SLC27A2).
- Sodium [cytosol] + nervonic acid [cytosol] ⇌ Sodium [extracellular space] + nervonic acid [extracellular space]. fatty acid electroneutral transport, encoded by (SLC27A5) or (SLC27A2).
- nervonic acid [extracellular space] ⇌ nervonic acid [cytosol]. fatty acid transport via diffusion, no gene assigned.
- 25-Hydroxyvitamin D2 [extracellular space] → 25-Hydroxyvitamin D2 [cytosol]. 25-hydroxyvitamin D2 transport in cytoplasm, no gene assigned.
- 25-Hydroxyvitamin D2 [cytosol] → 25-Hydroxyvitamin D2 [extracellular space]. 25-hydroxyvitamin D2 transport from cytoplasm, no gene assigned.
- Vitamin D3 [cytosol] → Vitamin D3 [extracellular space]. Vitamin D3 release, no gene assigned.
- Vitamin D3 [extracellular space] → Vitamin D3 [cytosol]. Vitamin D3 uptake, no gene assigned.
- Arachidic acid [extracellular space] ⇌ Arachidic acid [cytosol]. fatty acid transport via diffusion, no gene assigned.
- Arachidic acid [cytosol] + Sodium [cytosol] ⇌ Arachidic acid [extracellular space] + Sodium [extracellular space]. fatty acid electroneutral transport, encoded by SLC27A5.

Subsystem: Transport, Extracellular